Lactobacillus fermentum strain S13 (Tjmoutinho/Lactobacillus): Fatty Acid Degradation
Organism: Limosilactobacillus fermentum
3 reactions and 7 genes.
The model file names no subsystems; reactions are grouped by the subsystem or pathway that their identifiers have in BiGG, VMH, KEGG or MetaCyc, so a group may be only a fragment of its pathway.

1. (S)-3-Hydroxybutanoyl-CoA:NAD+ oxidoreductase, EC 1.1.1.211, 1.1.1.35
   NAD + (S)-3-Hydroxybutyryl-CoA ⇌ NADH + H+ + Acetoacetyl-CoA  (cytosol)
   Genes: 1613_._138_._peg_._541 or 1613_._138_._peg_._541

2. Acetyl-CoA:acetyl-CoA C-acetyltransferase, EC 2.3.1.9
   2 Acetyl-CoA ⇌ CoA + Acetoacetyl-CoA  (cytosol)
   Genes: 1613_._138_._peg_._550 or 1613_._138_._peg_._550

3. primary_alcohol:NAD+ oxidoreductase, EC 1.1.1.1, 1.1.1.71
   NAD + 1-Alcohol ⇌ NADH + H+ + RCHO  (cytosol)
   Genes: 1613_._138_._peg_._1207 or 1613_._138_._peg_._1316 or 1613_._138_._peg_._772 or 1613_._138_._peg_._990 or 1613_._138_._peg_._998